Pathway: Microbial metabolism in diverse environments - Francisella philomiragia O#319-067
KEGG pathway fpx01120
Organism: Francisella philomiragia O#319-067 (Prokaryotes > Bacteria > other Gammaproteobacteria > Francisella)
Genes are placed on KEGG's reference pathway by orthology. The organism may not use every step.
Class: Pathway map

[Pentose phosphate pathway, non-oxidative phase, fructose-6P => ribose-5P (module M00007, complete in this genome)]
Step 1: D-Fructose 6-phosphate + D-Glyceraldehyde 3-phosphate <=> D-Erythrose 4-phosphate + D-Xylulose 5-phosphate (R01067, EC 2.2.1.1). Catalysed by transketolase: tkt (KU46_1962).
Step 2: D-Erythrose 4-phosphate + D-Fructose 6-phosphate <=> Sedoheptulose 7-phosphate + D-Glyceraldehyde 3-phosphate. Sedoheptulose 7-phosphate + D-Glyceraldehyde 3-phosphate <=> D-Erythrose 4-phosphate + D-Fructose 6-phosphate (R08575, EC 2.2.1.2). Catalysed by transaldolase: tal (KU46_1619).
Step 3: Sedoheptulose 7-phosphate + D-Glyceraldehyde 3-phosphate <=> D-Ribose 5-phosphate + D-Xylulose 5-phosphate (R01641, EC 2.2.1.1). Catalysed by transketolase: tkt.
Step 4: D-Xylulose 5-phosphate <=> D-Ribulose 5-phosphate. D-Ribulose 5-phosphate <=> D-Xylulose 5-phosphate (R01529, EC 5.1.3.1). Catalysed by ribulose-phosphate 3-epimerase: rpe (KU46_1841).
Step 5: D-Ribulose 5-phosphate <=> D-Ribose 5-phosphate. D-Ribose 5-phosphate <=> D-Ribulose 5-phosphate (R01056, EC 5.3.1.6). Catalysed by ribose 5-phosphate isomerase A: rpiA (KU46_1278).

[Phosphate acetyltransferase-acetate kinase pathway, acetyl-CoA => acetate (module M00579, complete in this genome)]
Step 1: Acetyl-CoA <=> Acetyl phosphate. Acetyl-CoA + Orthophosphate <=> CoA + Acetyl phosphate (R00230, EC 2.3.1.8). Catalysed by phosphate acetyltransferase: pta (KU46_647).
Step 2: Acetyl phosphate <=> Acetate. ATP + Acetate <=> ADP + Acetyl phosphate (R00315, EC 2.7.2.1). Catalysed by acetate kinase: ackA (KU46_646).

[CAM (Crassulacean acid metabolism), dark (module M00168, complete in this genome)]
Step 1: Phosphoenolpyruvate + CO2 <=> Oxaloacetate. Orthophosphate + Oxaloacetate <=> H2O + Phosphoenolpyruvate + CO2 (R00345, EC 4.1.1.31). Catalysed by phosphoenolpyruvate carboxylase: KU46_739.
Step 2: Oxaloacetate <=> (S)-Malate. (S)-Malate + NAD+ <=> Oxaloacetate + NADH + H+ (R00342, EC 1.1.1.37). Catalysed by malate dehydrogenase: mdh (KU46_1680).

[Reductive pentose phosphate cycle (Calvin cycle) (module M00165, partly present)]
Step 1: CO2 + D-Ribulose 1,5-bisphosphate <=> 3-Phospho-D-glycerate. Reaction R00024. No gene is listed for this step.
Step 2: 3-Phospho-D-glycerate <=> 3-Phospho-D-glyceroyl phosphate. ATP + 3-Phospho-D-glycerate <=> ADP + 3-Phospho-D-glyceroyl phosphate (R01512, EC 2.7.2.3). Catalysed by phosphoglycerate kinase: KU46_1960.
Step 3: 3-Phospho-D-glyceroyl phosphate <=> D-Glyceraldehyde 3-phosphate. D-Glyceraldehyde 3-phosphate + Orthophosphate + NAD+ <=> 3-Phospho-D-glyceroyl phosphate + NADH + H+ (R01061, EC 1.2.1.12). Catalysed by glyceraldehyde 3-phosphate dehydrogenase (phosphorylating): gap (KU46_1961).
Step 4: D-Glyceraldehyde 3-phosphate <=> Glycerone phosphate (R01015, EC 5.3.1.1). Catalysed by triosephosphate isomerase (TIM): tpiA (KU46_349).
Step 5: D-Glyceraldehyde 3-phosphate + Glycerone phosphate <=> D-Fructose 1,6-bisphosphate. D-Fructose 1,6-bisphosphate <=> Glycerone phosphate + D-Glyceraldehyde 3-phosphate (R01068, EC 4.1.2.13). Catalysed by fructose-bisphosphate aldolase, class II: fba (KU46_1958).
Step 6: D-Fructose 1,6-bisphosphate <=> D-Fructose 6-phosphate. D-Fructose 1,6-bisphosphate + H2O <=> D-Fructose 6-phosphate + Orthophosphate (R00762, EC 3.1.3.11). Catalysed by fructose-1,6-bisphosphatase II: glpX (KU46_830).
Step 7: D-Fructose 6-phosphate + D-Glyceraldehyde 3-phosphate <=> D-Erythrose 4-phosphate + D-Xylulose 5-phosphate. Reaction R01067 (tkt), as in step 1 of module M00007.
Step 8: D-Erythrose 4-phosphate + Glycerone phosphate <=> Sedoheptulose 1,7-bisphosphate. Sedoheptulose 1,7-bisphosphate <=> Glycerone phosphate + D-Erythrose 4-phosphate (R01829, EC 4.1.2.13). Catalysed by fructose-bisphosphate aldolase, class II: fba.
Step 9: From the product of step 7: D-Erythrose 4-phosphate + D-Fructose 6-phosphate <=> Sedoheptulose 7-phosphate + D-Glyceraldehyde 3-phosphate. Reaction R08575 (tal), as in step 2 of module M00007.
Step 10: From the product of step 8: Sedoheptulose 1,7-bisphosphate <=> Sedoheptulose 7-phosphate. Reaction R01845. No gene is listed for this step.
Step 11: Sedoheptulose 7-phosphate + D-Glyceraldehyde 3-phosphate <=> D-Ribose 5-phosphate + D-Xylulose 5-phosphate. Reaction R01641 (tkt), as in step 3 of module M00007.
Step 12: D-Ribose 5-phosphate <=> D-Ribulose 5-phosphate. Reaction R01056 (rpiA), as in step 5 of module M00007.
Step 13: From the product of step 11: D-Xylulose 5-phosphate <=> D-Ribulose 5-phosphate. Reaction R01529 (rpe), as in step 4 of module M00007.
Step 14: D-Ribulose 5-phosphate <=> D-Ribulose 1,5-bisphosphate. Reaction R01523. No gene is listed for this step.

[Reductive citrate cycle (Arnon-Buchanan cycle) (module M00173, partly present)]
Step 1: Acetyl-CoA <=> Pyruvate. Reaction R01196 or R10866. No gene is listed for this step.
Step 2: Pyruvate <=> Phosphoenolpyruvate. ATP + Pyruvate + Orthophosphate <=> AMP + Phosphoenolpyruvate + Diphosphate (R00206, EC 2.7.9.1). Catalysed by pyruvate, orthophosphate dikinase: ppdK (KU46_578).
Step 3: Phosphoenolpyruvate <=> Oxaloacetate. Reaction R00345 (KU46_739), as in step 1 of module M00168.
Step 4: Oxaloacetate <=> (S)-Malate. Reaction R00342 (mdh), as in step 2 of module M00168.
Step 5: (S)-Malate <=> Fumarate. (S)-Malate <=> Fumarate + H2O (R01082, EC 4.2.1.2). Catalysed by fumarate hydratase, class I: KU46_870; fumarate hydratase, class II: fumC (KU46_748).
Step 6: Fumarate <=> Succinate. Quinone + Succinate <=> Hydroquinone + Fumarate (R02164, EC 1.3.5.1). Catalysed by succinate dehydrogenase flavoprotein subunit: sdhA (KU46_355); succinate dehydrogenase iron-sulfur subunit: KU46_354; succinate dehydrogenase cytochrome b subunit: sdhC (KU46_357); succinate dehydrogenase membrane anchor subunit: sdhD (KU46_356).
Step 7: Succinate <=> Succinyl-CoA. ATP + Succinate + CoA <=> ADP + Orthophosphate + Succinyl-CoA (R00405, EC 6.2.1.5). Catalysed by succinyl-CoA synthetase alpha subunit: sucD (KU46_1130); succinyl-CoA synthetase beta subunit: sucC (KU46_1131).
Step 8: Succinyl-CoA <=> 2-Oxoglutarate. Reaction R01197. No gene is listed for this step.
Step 9: 2-Oxoglutarate <=> Isocitrate. Isocitrate + NADP+ <=> 2-Oxoglutarate + CO2 + NADPH + H+ (R00267, EC 1.1.1.42). Catalysed by isocitrate dehydrogenase: KU46_71.
Step 10: Isocitrate <=> cis-Aconitate. Isocitrate <=> cis-Aconitate + H2O (R01900, EC 4.2.1.3). Catalysed by aconitate hydratase A / 2-methylisocitrate dehydratase: acnA (KU46_328).
Step 11: cis-Aconitate <=> Citrate. Citrate <=> cis-Aconitate + H2O (R01325, EC 4.2.1.3). Catalysed by aconitate hydratase A / 2-methylisocitrate dehydratase: acnA.
Step 12: Citrate <=> (3S)-Citryl-CoA. Reaction R01322. No gene is listed for this step.
Step 13: (3S)-Citryl-CoA <=> Oxaloacetate + Acetyl-CoA. Reaction R00354. No gene is listed for this step.

[Pentose phosphate pathway (Pentose phosphate cycle) (module M00004, partly present)]
Step 1: beta-D-Glucose 6-phosphate <=> D-Glucono-1,5-lactone 6-phosphate. Reaction R02736 or R10907. No gene is listed for this step.
Step 2: D-Glucono-1,5-lactone 6-phosphate <=> 6-Phospho-D-gluconate. Reaction R02035. No gene is listed for this step.
Step 3: 6-Phospho-D-gluconate <=> D-Ribulose 5-phosphate. Reaction R01528 or R10221. No gene is listed for this step.
Step 4: D-Ribulose 5-phosphate <=> D-Xylulose 5-phosphate. Reaction R01529 (rpe), as in step 4 of module M00007.
Step 5: From the product of step 3: D-Ribulose 5-phosphate <=> D-Ribose 5-phosphate. Reaction R01056 (rpiA), as in step 5 of module M00007.
Step 6: D-Ribose 5-phosphate + D-Xylulose 5-phosphate <=> Sedoheptulose 7-phosphate + D-Glyceraldehyde 3-phosphate. Reaction R01641 (tkt), as in step 3 of module M00007.
Step 7: Sedoheptulose 7-phosphate + D-Glyceraldehyde 3-phosphate <=> D-Erythrose 4-phosphate + D-Fructose 6-phosphate. Reaction R08575 (tal), as in step 2 of module M00007.
Step 8: D-Erythrose 4-phosphate + D-Xylulose 5-phosphate <=> D-Fructose 6-phosphate + D-Glyceraldehyde 3-phosphate. Reaction R01067 (tkt), as in step 1 of module M00007.
Step 9: D-Fructose 6-phosphate <=> alpha-D-Glucose 6-phosphate. alpha-D-Glucose 6-phosphate <=> D-Fructose 6-phosphate (R13199, EC 5.3.1.9). Catalysed by glucose-6-phosphate isomerase: pgi (KU46_1222).
Step 10: alpha-D-Glucose 6-phosphate <=> beta-D-Glucose 6-phosphate (R02739, EC 5.3.1.9). Catalysed by glucose-6-phosphate isomerase: pgi.

[Ectoine biosynthesis, aspartate => ectoine (module M00033, partly present)]
Step 1: L-Aspartate <=> 4-Phospho-L-aspartate. ATP + L-Aspartate <=> ADP + 4-Phospho-L-aspartate (R00480, EC 2.7.2.4). Catalysed by aspartate kinase: KU46_401, KU46_458; bifunctional aspartokinase / homoserine dehydrogenase 1: KU46_1064.
Step 2: 4-Phospho-L-aspartate <=> L-Aspartate 4-semialdehyde. L-Aspartate 4-semialdehyde + Orthophosphate + NADP+ <=> 4-Phospho-L-aspartate + NADPH + H+ (R02291, EC 1.2.1.11). Catalysed by aspartate-semialdehyde dehydrogenase: asd (KU46_1063).
Step 3: L-Aspartate 4-semialdehyde <=> L-2,4-Diaminobutanoate. L-Glutamate + L-Aspartate 4-semialdehyde <=> 2-Oxoglutarate + L-2,4-Diaminobutanoate (R06977, EC 2.6.1.76). Catalysed by diaminobutyrate-2-oxoglutarate transaminase: KU46_402.
Step 4: L-2,4-Diaminobutanoate <=> N(gamma)-Acetyldiaminobutyrate. Reaction R06978. No gene is listed for this step.
Step 5: N(gamma)-Acetyldiaminobutyrate <=> Ectoine. Reaction R06979. No gene is listed for this step.

[Further reactions]
- Acetyl-CoA <=> Malonyl-CoA. ATP + Acetyl-CoA + HCO3- <=> ADP + Orthophosphate + Malonyl-CoA (R00742, EC 6.4.1.2). Catalysed by acetyl-CoA carboxylase, biotin carboxylase subunit: accC (KU46_1104); acetyl-CoA carboxylase carboxyl transferase subunit alpha: accA (KU46_181); acetyl-CoA carboxylase carboxyl transferase subunit beta: accD (KU46_807); acetyl-CoA carboxylase biotin carboxyl carrier protein: accB (KU46_1103).
- (S)-3-Hydroxybutanoyl-CoA <=> Acetoacetyl-CoA. (S)-3-Hydroxybutanoyl-CoA + NAD+ <=> Acetoacetyl-CoA + NADH + H+ (R01975, EC 1.1.1.35). Catalysed by 3-hydroxyacyl-CoA dehydrogenase: KU46_75.
- Acetoacetyl-CoA <=> Acetyl-CoA. 2 Acetyl-CoA <=> CoA + Acetoacetyl-CoA (R00238, EC 2.3.1.16). Catalysed by acetyl-CoA acyltransferase: KU46_76.
- Oxaloacetate + Acetyl-CoA <=> Citrate. Citrate + CoA <=> Acetyl-CoA + H2O + Oxaloacetate (R00351, EC 2.3.3.1). Catalysed by citrate synthase: gltA (KU46_358).
- Isocitrate <=> Oxalosuccinate. Isocitrate + NADP+ <=> Oxalosuccinate + NADPH + H+ (R01899, EC 1.1.1.42). Catalysed by isocitrate dehydrogenase: KU46_71.
- Oxalosuccinate <=> 2-Oxoglutarate. Oxalosuccinate <=> 2-Oxoglutarate + CO2 (R00268, EC 1.1.1.42). Catalysed by isocitrate dehydrogenase: KU46_71.
- 2-Oxoglutarate <=> L-Glutamate. L-Glutamate + NADP+ + H2O <=> 2-Oxoglutarate + Ammonia + NADPH + H+ (R00248, EC 1.4.1.4). Catalysed by glutamate dehydrogenase (NADP+): gdh (KU46_208).
- 5-Oxopentanoate <=> Glutarate. 5-Oxopentanoate + NAD+ + H2O <=> Glutarate + NADH + H+ (R02401, EC 1.2.1.20). Catalysed by succinate-semialdehyde dehydrogenase / glutarate-semialdehyde dehydrogenase: KU46_648.
- L-2-Aminoadipate 6-semialdehyde <=> L-2-Aminoadipate (R13037). Catalysed by L-aminoadipate-semialdehyde dehydrogenase: KU46_1664.
- Glycine <=> L-Serine. 5,10-Methylenetetrahydrofolate + Glycine + H2O <=> Tetrahydrofolate + L-Serine (R00945, EC 2.1.2.1). Catalysed by glycine hydroxymethyltransferase: KU46_1884.
- 2-Phospho-D-glycerate <=> Phosphoenolpyruvate. 2-Phospho-D-glycerate <=> Phosphoenolpyruvate + H2O (R00658, EC 4.2.1.11). Catalysed by enolase 1/2/3: eno (KU46_1157), eno (KU46_1387).
- 3-Oxoadipyl-CoA <=> Succinyl-CoA. Succinyl-CoA + Acetyl-CoA <=> CoA + 3-Oxoadipyl-CoA (R00829, EC 2.3.1.16). Catalysed by acetyl-CoA acyltransferase: KU46_76.
- Acetate <=> Acetyl-CoA. ATP + Acetate + CoA <=> AMP + Diphosphate + Acetyl-CoA (R00235, EC 6.2.1.1). Catalysed by acetyl-CoA synthetase: acs (KU46_1413).
- 10-Formyltetrahydrofolate <=> 5,10-Methenyltetrahydrofolate. 5,10-Methenyltetrahydrofolate + H2O <=> 10-Formyltetrahydrofolate + H+ (R01655, EC 3.5.4.9). Catalysed by methylenetetrahydrofolate dehydrogenase (NADP+) / methenyltetrahydrofolate cyclohydrolase: folD (KU46_942).
- 5,10-Methenyltetrahydrofolate <=> 5,10-Methylenetetrahydrofolate. 5,10-Methylenetetrahydrofolate + NADP+ <=> 5,10-Methenyltetrahydrofolate + NADPH (R01220, EC 1.5.1.5). Catalysed by methylenetetrahydrofolate dehydrogenase (NADP+) / methenyltetrahydrofolate cyclohydrolase: folD.
- L-Lysine <=> Cadaverine. L-Lysine <=> Cadaverine + CO2 (R00462, EC 4.1.1.18). Catalysed by lysine decarboxylase: cadA (KU46_1035).
- (2R)-3-Sulfolactate <=> 3-Sulfopyruvate. (2R)-3-Sulfolactate + NAD+ <=> 3-Sulfopyruvate + NADH + H+ (R07136, EC 1.1.1.37). Catalysed by malate dehydrogenase: mdh.
- 5-Carboxymethyl-2-hydroxymuconate <=> 5-Carboxy-2-oxohept-3-enedioate (R04379, EC 5.3.3.10). Catalysed by 5-carboxymethyl-2-hydroxymuconate isomerase: KU46_624.
- Oxaloacetate <=> Phosphoenolpyruvate. ATP + Oxaloacetate <=> ADP + Phosphoenolpyruvate + CO2 (R00341, EC 4.1.1.49). Catalysed by phosphoenolpyruvate carboxykinase (ATP): KU46_1080.
- (Z)-But-2-ene-1,2,3-tricarboxylate <=> (2S,3R)-3-Hydroxybutane-1,2,3-tricarboxylate. (2S,3R)-3-Hydroxybutane-1,2,3-tricarboxylate <=> (Z)-But-2-ene-1,2,3-tricarboxylate + H2O (R04425, EC 4.2.1.99). Catalysed by aconitate hydratase A / 2-methylisocitrate dehydratase: acnA.
- Pyruvate <=> Phosphoenolpyruvate. ATP + Pyruvate <=> ADP + Phosphoenolpyruvate (R00200, EC 2.7.1.40). Catalysed by pyruvate kinase: pyk (KU46_1959).
- Pyruvate <=> Acetyl-CoA. Pyruvate + CoA + NAD+ <=> Acetyl-CoA + CO2 + NADH + H+ (R00209, EC 1.2.1.104). Catalysed by pyruvate dehydrogenase E1 component: aceE (KU46_128); dihydrolipoyl dehydrogenase: lpdA (KU46_126); pyruvate dehydrogenase E2 component (dihydrolipoyllysine-residue acetyltransferase): aceF (KU46_127).
- Succinate semialdehyde <=> Succinate. Succinate semialdehyde + NAD+ + H2O <=> Succinate + NADH + H+ (R00713, EC 1.2.1.16). Catalysed by succinate-semialdehyde dehydrogenase / glutarate-semialdehyde dehydrogenase: KU46_648.
- Succinate semialdehyde <=> Succinate. Succinate semialdehyde + NADP+ + H2O <=> Succinate + NADPH + H+ (R00714, EC 1.2.1.16, 1.2.1.79). Catalysed by succinate-semialdehyde dehydrogenase / glutarate-semialdehyde dehydrogenase: KU46_648.
- 2-Oxoglutarate <=> Succinyl-CoA. 2-Oxoglutarate + CoA + NAD+ <=> Succinyl-CoA + CO2 + NADH + H+ (R08549, EC 1.2.1.105). Catalysed by 2-oxoglutarate dehydrogenase E1 component: sucA (KU46_353); dihydrolipoyl dehydrogenase: lpdA; 2-oxoglutarate dehydrogenase E2 component (dihydrolipoamide succinyltransferase): sucB (KU46_352).
- L-Glutamate <=> 4-Aminobutanoate. L-Glutamate <=> 4-Aminobutanoate + CO2 (R00261, EC 4.1.1.15). Catalysed by glutamate decarboxylase: KU46_426.
- L-Glutamate <=> L-Glutamyl-tRNA(Glu). tRNA(Glu) + L-Glutamate + ATP <=> L-Glutamyl-tRNA(Glu) + Diphosphate + AMP (R05578, EC 6.1.1.17). Catalysed by glutamyl-tRNA synthetase: gltX (KU46_749).
- L-Glutamyl-tRNA(Glu) <=> (S)-4-Amino-5-oxopentanoate. L-Glutamyl-tRNA(Glu) + NADPH + H+ <=> (S)-4-Amino-5-oxopentanoate + tRNA(Glu) + NADP+ (R04109, EC 1.2.1.70). Catalysed by glutamyl-tRNA reductase: hemA (KU46_246).
- (S)-4-Amino-5-oxopentanoate <=> 5-Aminolevulinate. 5-Aminolevulinate <=> (S)-4-Amino-5-oxopentanoate (R02272, EC 5.4.3.8). Catalysed by glutamate-1-semialdehyde 2,1-aminomutase: hemL (KU46_1483).
- 5-Aminolevulinate <=> Porphobilinogen. 2 5-Aminolevulinate <=> Porphobilinogen + 2 H2O (R00036, EC 4.2.1.24). Catalysed by porphobilinogen synthase: KU46_1093.
- Porphobilinogen <=> Hydroxymethylbilane. 4 Porphobilinogen + H2O <=> Hydroxymethylbilane + 4 Ammonia (R00084, EC 2.5.1.61). Catalysed by hydroxymethylbilane synthase: hemC (KU46_656).
- Hydroxymethylbilane <=> Uroporphyrinogen III. Hydroxymethylbilane <=> Uroporphyrinogen III + H2O (R03165, EC 4.2.1.75). Catalysed by uroporphyrinogen-III synthase: KU46_2008.
- 3-Phospho-D-glycerate <=> 3-Phosphonooxypyruvate. 3-Phospho-D-glycerate + NAD+ <=> 3-Phosphonooxypyruvate + NADH + H+ (R01513, EC 1.1.1.95). Catalysed by D-3-phosphoglycerate dehydrogenase / 2-oxoglutarate reductase: KU46_1877.
- D-Ribose 5-phosphate <=> 5-Phospho-alpha-D-ribose 1-diphosphate. ATP + D-Ribose 5-phosphate <=> AMP + 5-Phospho-alpha-D-ribose 1-diphosphate (R01049, EC 2.7.6.1). Catalysed by ribose-phosphate pyrophosphokinase: prs (KU46_1723).
- L-Serine <=> O-Acetyl-L-serine. L-Serine + Acetyl-CoA <=> O-Acetyl-L-serine + CoA (R00586, EC 2.3.1.30). Catalysed by serine O-acetyltransferase: KU46_752.
- Hydrogen sulfide + O-Acetyl-L-serine <=> Acetate + L-Cysteine. O-Acetyl-L-serine + Hydrogen sulfide <=> L-Cysteine + Acetate (R00897, EC 2.5.1.47). Catalysed by cysteine synthase: cysK (KU46_754).
- L-Serine <=> 5,10-Methylenetetrahydromethanopterin. L-Serine + 5,6,7,8-Tetrahydromethanopterin <=> 5,10-Methylenetetrahydromethanopterin + Glycine + H2O (R09099, EC 2.1.2.1). Catalysed by glycine hydroxymethyltransferase: KU46_1884.
- 2-Phospho-D-glycerate <=> 3-Phospho-D-glycerate (R01518, EC 5.4.2.12). Catalysed by 2,3-bisphosphoglycerate-independent phosphoglycerate mutase: gpmI (KU46_1206).
- alpha-D-Glucose 6-phosphate <=> beta-D-Fructose 6-phosphate (R02740, EC 5.3.1.9). Catalysed by glucose-6-phosphate isomerase: pgi.
- S-(Hydroxymethyl)glutathione <=> S-Formylglutathione. S-(Hydroxymethyl)glutathione + NAD+ <=> S-Formylglutathione + NADH + H+ (R06983, EC 1.1.1.284). Catalysed by S-(hydroxymethyl)glutathione dehydrogenase / alcohol dehydrogenase: KU46_935.
- L-Aspartate 4-semialdehyde <=> (2S,4S)-4-Hydroxy-2,3,4,5-tetrahydrodipicolinate. L-Aspartate 4-semialdehyde + Pyruvate <=> (2S,4S)-4-Hydroxy-2,3,4,5-tetrahydrodipicolinate + H2O (R10147, EC 4.3.3.7). Catalysed by 4-hydroxy-tetrahydrodipicolinate synthase: dapA (KU46_456).
- L-2,4-Diaminobutanoate <=> 1,3-Diaminopropane. L-2,4-Diaminobutanoate <=> 1,3-Diaminopropane + CO2 (R07650, EC 4.1.1.86). Catalysed by L-2,4-diaminobutyrate decarboxylase: KU46_403.
- 3-Hydroxypimeloyl-CoA <=> 3-Oxopimeloyl-CoA. 3-Hydroxypimeloyl-CoA + NAD+ <=> 3-Oxopimeloyl-CoA + NADH + H+ (R05305, EC 1.1.1.35). Catalysed by 3-hydroxyacyl-CoA dehydrogenase: KU46_75.
- 3-Oxopimeloyl-CoA <=> Glutaryl-CoA. 3-Oxopimeloyl-CoA + CoA <=> Glutaryl-CoA + Acetyl-CoA (R05586, EC 2.3.1.16). Catalysed by acetyl-CoA acyltransferase: KU46_76.
- 5-Hydroxyisourate <=> 5-Hydroxy-2-oxo-4-ureido-2,5-dihydro-1H-imidazole-5-carboxylate. 5-Hydroxyisourate + H2O <=> 5-Hydroxy-2-oxo-4-ureido-2,5-dihydro-1H-imidazole-5-carboxylate (R06601, EC 3.5.2.17). Catalysed by 5-hydroxyisourate hydrolase: KU46_1988.
- Ammonia <=> L-Glutamine. ATP + L-Glutamate + Ammonia <=> ADP + Orthophosphate + L-Glutamine (R00253, EC 6.3.1.2). Catalysed by glutamine synthetase: gln1 (KU46_699).
- Hydrogen sulfide <=> Polysulfide. n Hydrogen sulfide + n Quinone <=> Polysulfide + n Hydroquinone (R10152, EC 1.8.5.4). Catalysed by sulfide:quinone oxidoreductase: KU46_514.
- D-Glucose 1-phosphate <=> UDP-glucose. UTP + D-Glucose 1-phosphate <=> Diphosphate + UDP-glucose (R00289, EC 2.7.7.9). Catalysed by UTP--glucose-1-phosphate uridylyltransferase: galU (KU46_1412).
- O-Phospho-L-serine <=> L-Serine. O-Phospho-L-serine + H2O <=> L-Serine + Orthophosphate (R00582, EC 3.1.3.3). Catalysed by phosphoserine phosphatase: KU46_1245.
- Ethanol <=> Acetaldehyde. Ethanol + NAD+ <=> Acetaldehyde + NADH + H+ (R00754, EC 1.1.1.1). Catalysed by S-(hydroxymethyl)glutathione dehydrogenase / alcohol dehydrogenase: KU46_935.
- D-Fructose 1-phosphate <=> Glycerone phosphate. D-Fructose 1-phosphate <=> Glycerone phosphate + D-Glyceraldehyde (R02568, EC 4.1.2.13). Catalysed by fructose-bisphosphate aldolase, class II: fba.
- alpha-D-Glucose <=> beta-D-Glucose (R01602, EC 5.1.3.3). Catalysed by aldose 1-epimerase: KU46_1386.
- beta-D-Glucose <=> beta-D-Glucose 6-phosphate. ATP + beta-D-Glucose <=> ADP + beta-D-Glucose 6-phosphate (R01600, EC 2.7.1.2). Catalysed by glucokinase: glk (KU46_982); glucokinase: KU46_1153, KU46_1154, KU46_1491.
- alpha-D-Glucose <=> alpha-D-Glucose 6-phosphate. ATP + alpha-D-Glucose <=> ADP + alpha-D-Glucose 6-phosphate (R01786, EC 2.7.1.2). Catalysed by glucokinase: glk; glucokinase: KU46_1153, KU46_1154, KU46_1491.
- D-Glucose 1-phosphate <=> alpha-D-Glucose 6-phosphate (R00959, EC 5.4.2.2). Catalysed by phosphoglucomutase: pgm (KU46_1050).
- L-Homoserine <=> O-Phospho-L-homoserine. ATP + L-Homoserine <=> ADP + O-Phospho-L-homoserine (R01771, EC 2.7.1.39). Catalysed by homoserine kinase: thrB (KU46_1065).
- O-Phospho-L-homoserine <=> L-Threonine. O-Phospho-L-homoserine + H2O <=> L-Threonine + Orthophosphate (R01466, EC 4.2.3.1). Catalysed by threonine synthase: thrC (KU46_1066), thrC (KU46_1756).
- L-Threonine <=> Glycine. L-Threonine <=> Glycine + Acetaldehyde (R00751, EC 4.1.2.48). Catalysed by threonine aldolase: KU46_1276.
- L-Homoserine <=> L-Aspartate 4-semialdehyde. L-Homoserine + NAD+ <=> L-Aspartate 4-semialdehyde + NADH + H+ (R01773, EC 1.1.1.3). Catalysed by bifunctional aspartokinase / homoserine dehydrogenase 1: KU46_1064.
- L-Homoserine <=> L-Aspartate 4-semialdehyde. L-Homoserine + NADP+ <=> L-Aspartate 4-semialdehyde + NADPH + H+ (R01775, EC 1.1.1.3). Catalysed by bifunctional aspartokinase / homoserine dehydrogenase 1: KU46_1064.
- L-Homoserine <=> O-Succinyl-L-homoserine. Succinyl-CoA + L-Homoserine <=> CoA + O-Succinyl-L-homoserine (R01777, EC 2.3.1.46). Catalysed by homoserine O-succinyltransferase/O-acetyltransferase: KU46_1045.
- meso-2,6-Diaminoheptanedioate <=> L-Lysine. meso-2,6-Diaminoheptanedioate <=> L-Lysine + CO2 (R00451, EC 4.1.1.20). Catalysed by diaminopimelate decarboxylase: lysA (KU46_206), KU46_454.
- 7-Methyl-3-oxo-6-octenoyl-CoA <=> 5-Methylhex-4-enoyl-CoA + Acetyl-CoA. 7-Methyl-3-oxo-6-octenoyl-CoA + CoA <=> 5-Methylhex-4-enoyl-CoA + Acetyl-CoA (R08091, EC 2.3.1.16). Catalysed by acetyl-CoA acyltransferase: KU46_76.
- 5-Methyl-3-oxo-4-hexenoyl-CoA <=> 3-Methylcrotonyl-CoA. 5-Methyl-3-oxo-4-hexenoyl-CoA + CoA <=> 3-Methylcrotonyl-CoA + Acetyl-CoA (R08095, EC 2.3.1.16). Catalysed by acetyl-CoA acyltransferase: KU46_76.
- O-Phospho-L-serine <=> 3-Phosphonooxypyruvate. O-Phospho-L-serine + 2-Oxoglutarate <=> 3-Phosphonooxypyruvate + L-Glutamate (R04173, EC 2.6.1.52). Catalysed by phosphoserine aminotransferase: KU46_1449.
- 2,3,4,5-Tetrahydrodipicolinate <=> (2S,4S)-4-Hydroxy-2,3,4,5-tetrahydrodipicolinate. 2,3,4,5-Tetrahydrodipicolinate + NAD+ + H2O <=> (2S,4S)-4-Hydroxy-2,3,4,5-tetrahydrodipicolinate + NADH + H+ (R04198, EC 1.17.1.8). Catalysed by 4-hydroxy-tetrahydrodipicolinate reductase: KU46_457.
- 2,3,4,5-Tetrahydrodipicolinate <=> (2S,4S)-4-Hydroxy-2,3,4,5-tetrahydrodipicolinate. 2,3,4,5-Tetrahydrodipicolinate + NADP+ + H2O <=> (2S,4S)-4-Hydroxy-2,3,4,5-tetrahydrodipicolinate + NADPH + H+ (R04199, EC 1.17.1.8). Catalysed by 4-hydroxy-tetrahydrodipicolinate reductase: KU46_457.
- 2,3,4,5-Tetrahydrodipicolinate <=> N-Succinyl-2-L-amino-6-oxoheptanedioate. Succinyl-CoA + 2,3,4,5-Tetrahydrodipicolinate + H2O <=> CoA + N-Succinyl-2-L-amino-6-oxoheptanedioate (R04365, EC 2.3.1.117). Catalysed by 2,3,4,5-tetrahydropyridine-2,6-dicarboxylate N-succinyltransferase: KU46_455.
- trans-3-Chloro-2-propene-1-ol <=> trans-3-Chloroallyl aldehyde. trans-3-Chloro-2-propene-1-ol + NAD+ <=> trans-3-Chloroallyl aldehyde + NADH + H+ (R05233, EC 1.1.1.1). Catalysed by S-(hydroxymethyl)glutathione dehydrogenase / alcohol dehydrogenase: KU46_935.
- cis-3-Chloro-2-propene-1-ol <=> cis-3-Chloroallyl aldehyde. cis-3-Chloro-2-propene-1-ol + NAD+ <=> cis-3-Chloroallyl aldehyde + NADH + H+ (R05234, EC 1.1.1.1). Catalysed by S-(hydroxymethyl)glutathione dehydrogenase / alcohol dehydrogenase: KU46_935.
- Benzoylacetyl-CoA <=> Benzoyl-CoA. Benzoylacetyl-CoA + CoA <=> Benzoyl-CoA + Acetyl-CoA (R05506, EC 2.3.1.16). Catalysed by acetyl-CoA acyltransferase: KU46_76.
- 1-Hydroxymethylnaphthalene <=> 1-Naphthaldehyde. 1-Hydroxymethylnaphthalene + NAD+ <=> 1-Naphthaldehyde + NADH + H+ (R06917, EC 1.1.1.1). Catalysed by S-(hydroxymethyl)glutathione dehydrogenase / alcohol dehydrogenase: KU46_935.
- (2-Naphthyl)methanol <=> 2-Naphthaldehyde. (2-Naphthyl)methanol + NAD+ <=> 2-Naphthaldehyde + NADH + H+ (R06927, EC 1.1.1.1). Catalysed by S-(hydroxymethyl)glutathione dehydrogenase / alcohol dehydrogenase: KU46_935.
- Trinitrotoluene <=> 4-Hydroxylamino-2,6-dinitrotoluene. Trinitrotoluene + 2 NADPH + 2 H+ <=> 4-Hydroxylamino-2,6-dinitrotoluene + 2 NADP+ + H2O (R08014, EC 1.-.-.-). Catalysed by nitroreductase / dihydropteridine reductase: KU46_746.
- Trinitrotoluene <=> 4-Hydroxylamino-2,6-dinitrotoluene. Trinitrotoluene + 2 NADH + 2 H+ <=> 4-Hydroxylamino-2,6-dinitrotoluene + 2 NAD+ + H2O (R08017, EC 1.-.-.-). Catalysed by nitroreductase / dihydropteridine reductase: KU46_746.
- Trinitrotoluene <=> 2-Hydroxylamino-4,6-dinitrotoluene. Trinitrotoluene + 2 NADH + 2 H+ <=> 2-Hydroxylamino-4,6-dinitrotoluene + 2 NAD+ + H2O (R08042, EC 1.-.-.-). Catalysed by nitroreductase / dihydropteridine reductase: KU46_746.
- 3,24-Dioxocholest-4-en-26-oyl-CoA <=> 3-Oxochol-4-en-24-oyl-CoA. 3,24-Dioxocholest-4-en-26-oyl-CoA + CoA <=> 3-Oxochol-4-en-24-oyl-CoA + Propanoyl-CoA (R13467, EC 2.3.1.16). Catalysed by acetyl-CoA acyltransferase: KU46_76.
- 3,22-Dioxochol-4-en-24-oyl-CoA <=> 3-Oxopregnene-20-carboxyl-CoA. 3,22-Dioxochol-4-en-24-oyl-CoA + CoA <=> 3-Oxopregnene-20-carboxyl-CoA + Acetyl-CoA (R13471, EC 2.3.1.16). Catalysed by acetyl-CoA acyltransferase: KU46_76.
- 3-[(3aS,4S,5R,7aS)-5-Hydroxy-7a-methyl-1-oxooctahydro-1H-inden-4-yl]-3-oxopropanoyl-CoA <=> (3aS,4S,5R,7aS)-5-Hydroxy-7a-methyl-1-oxooctahydro-1H-indene-4-carboxyl-CoA + Acetyl-CoA. 3-[(3aS,4S,5R,7aS)-5-Hydroxy-7a-methyl-1-oxooctahydro-1H-inden-4-yl]-3-oxopropanoyl-CoA + CoA <=> (3aS,4S,5R,7aS)-5-Hydroxy-7a-methyl-1-oxooctahydro-1H-indene-4-carboxyl-CoA + Acetyl-CoA (R13479, EC 2.3.1.16). Catalysed by acetyl-CoA acyltransferase: KU46_76.
- 9-Carboxy-6-methyl-3,7-dioxononanoyl-CoA <=> 7-Carboxy-4-methyl-5-oxoheptanoyl-CoA. 9-Carboxy-6-methyl-3,7-dioxononanoyl-CoA + CoA <=> 7-Carboxy-4-methyl-5-oxoheptanoyl-CoA + Acetyl-CoA (R13483, EC 2.3.1.16). Catalysed by acetyl-CoA acyltransferase: KU46_76.

[Modules complete in this genome]
- Pentose phosphate pathway, non-oxidative phase, fructose-6P => ribose-5P (M00007)
- Phosphate acetyltransferase-acetate kinase pathway, acetyl-CoA => acetate (M00579)
- CAM (Crassulacean acid metabolism), dark (M00168)
